EMBL GEMs Vibrio parahaemolyticus RIMD 2210633: Fatty acid activation
Organism: Vibrio parahaemolyticus RIMD 2210633
3 reactions and 2 genes.
The model file names no subsystems; reactions are grouped by the subsystem or pathway that their identifiers have in BiGG, VMH, KEGG or MetaCyc, so a group may be only a fragment of its pathway.

- ATP + Coenzyme A + Hexadecanoate (n-C16:0) → AMP + Palmitoyl-CoA (n-C16:0CoA) + Diphosphate in the cytosol. Fatty acid  CoA ligase  hexadecanoate (EC 6.2.1.3), encoded by NP_796730.1 or NP_798343.1.
- ATP + Coenzyme A + Hexadecenoate (n-C16:1) → AMP + Hexadecenoyl-CoA (n-C16:1CoA) + Diphosphate in the cytosol. Fatty acid  CoA ligase  hexadecenoate, encoded by NP_798343.1.
- ATP + Coenzyme A + Octadecenoate (n-C18:1) → AMP + Octadecenoyl-CoA (n-C18:1CoA) + Diphosphate in the cytosol. Fatty acid  CoA ligase  octadecenoate, encoded by NP_798343.1.